One subsystem of EMBL GEMs Helicobacter macacae MIT 99 5501, a genome-scale metabolic model of Helicobacter macacae MIT 99 5501: 8 reactions and 3 genes.
The model file names no subsystems; reactions are grouped by the subsystem or pathway that their identifiers have in BiGG, VMH, KEGG or MetaCyc, so a group may be only a fragment of its pathway.

1. Murein D,D-endopeptidase (murein5px4p) (periplasm)
   H2O + Two disacharide linked murein units, pentapeptide crosslinked tetrapeptide (A2pm->D-ala) (middle of chain) => Two linked disacharide pentapeptide and tetrapeptide murein units (uncrosslinked, middle of chain)  (periplasm)

2. Murein lytic transglycosylase (murein4p4p) (periplasm)
   Two linked disacharide tetrapeptide murein units (uncrosslinked, middle of chain) => 2 N-Acetyl-D-glucosamine(anhydrous)N-Acetylmuramyl-tetrapeptide  (periplasm)
   Genes: WP_023928242.1 or WP_084330352.1

3. N-Acetyl-D-glucosamine(anhydrous)N-Acetylmuramyl-tetrapeptide L,D-carboxypeptidase (periplasmic)
   N-Acetyl-D-glucosamine(anhydrous)N-Acetylmuramyl-tetrapeptide + H2O => D-Alanine + N-Acetyl-D-glucosamine(anhydrous)N-Acetylmuramyl-tripeptide  (periplasm)

4. N-Acetyl-D-glucosamine(anhydrous)N-Acetylmuramyl-tripeptide amidase (periplasm)
   N-Acetyl-D-glucosamine(anhydrous)N-Acetylmuramyl-tripeptide + H2O => L-alanine-D-glutamate-meso-2,6-diaminoheptanedioate + N-Acetyl-D-glucosamine(anhydrous)N-Acetylmuramic acid  (periplasm)

5. Tripeptide (LalaDgluMdap) transport via ABC system (periplasm)
   ATP [cytosol] + H2O [cytosol] + L-alanine-D-glutamate-meso-2,6-diaminoheptanedioate [periplasm] => L-alanine-D-glutamate-meso-2,6-diaminoheptanedioate [cytosol] + ADP [cytosol] + H+ [cytosol] + Phosphate [cytosol]

6. L-alanyl-gamma-D-glutamyl-meso-diaminopimelate hydrolase
   L-alanine-D-glutamate-meso-2,6-diaminoheptanedioate + H2O => Meso-2,6-Diaminoheptanedioate + L-alanine-D-glutamate  (cytosol)

7. L-alanyl-gamma-glutamate epimerase, EC 5.1.1.20
   L-alanine-D-glutamate <=> L-alanine-L-glutamate  (cytosol)

8. L-alanyl-gamma-L-glutamate peptidase, EC 3.4.13.18
   L-alanine-L-glutamate + H2O => L-Alanine + L-Glutamate  (cytosol)
   Genes: WP_023926741.1

Genes: WP_023926741.1, WP_023928242.1, WP_084330352.1

Subsystem: Murein Recycling